Cysteine and methionine metabolism in an organism or community that the file does not name
Subsystem of CP043179 (sDiegoMart/coralme), a genome-scale metabolic model of an organism or community that the file does not name. It holds 3 reactions and 2 genes.
The model file names no subsystems; reactions are grouped by the subsystem or pathway that their identifiers have in BiGG, VMH, KEGG or MetaCyc, so a group may be only a fragment of its pathway.

1. 1,2-dihydroxy-5-(methylthio)pent-1-en-3-one:oxygen oxidoreductase (rxn05092), EC 1.13.11.54, 1.13.11.53
   O2 + 1,2-dihydroxy-3-keto-5-methylthiopentene => 2 H+ + Formate + 2-keto-4-methylthiobutyrate  (cytosol)
   Genes: G_PA14_42730

2. 1,2-dihydroxy-5-(methylthio)pent-1-en-3-one:oxygen oxidoreductase (rxn05091), EC 1.13.11.54, 1.13.11.53
   O2 + 1,2-dihydroxy-3-keto-5-methylthiopentene <=> 2 H+ + Formate + CO + 3-Methylthiopropionate  (cytosol)
   Genes: G_PA14_42730

3. N-Formyl-L-methionine amidohydrolase (rxn00455), EC 3.5.1.88
   H2O + N-Formyl-L-methionine <=> Formate + L-Methionine  (cytosol)
   Genes: G_PA14_49870

Genes: G_PA14_42730, G_PA14_49870